Pathway: Cyanoamino acid metabolism - Xanthomonas citri pv. fuscans
KEGG pathway xfu00460
Organism: Xanthomonas citri pv. fuscans (Prokaryotes > Bacteria > other Gammaproteobacteria > Xanthomonas)
Projected from a reference pathway through KEGG orthologs, so not all of it need apply to this organism.
Class: Metabolism > Metabolism of other amino acids

Reactions
- L-Asparagine => L-Aspartate. L-Asparagine + H2O <=> L-Aspartate + Ammonia (R00485, EC 3.5.1.1). Catalysed by L-asparaginase: XFF4834R_chr09390; L-asparaginase / beta-aspartyl-peptidase: iaaA (XFF4834R_chr02210).
- 3-Cyano-L-alanine => gamma-Glutamyl-beta-cyanoalanine. 3-Cyano-L-alanine + L-Glutamate <=> gamma-Glutamyl-beta-cyanoalanine + H2O (R03970, EC 2.3.2.2). Catalysed by gamma-glutamyltranspeptidase / glutathione hydrolase: ggt2 (XFF4834R_chr11970), ggt3 (XFF4834R_chr25340).
- 3-Aminopropiononitrile => gamma-Glutamyl-beta-aminopropiononitrile. 3-Aminopropiononitrile + L-Glutamate <=> gamma-Glutamyl-beta-aminopropiononitrile + H2O (R03971, EC 2.3.2.2). Catalysed by gamma-glutamyltranspeptidase / glutathione hydrolase: ggt2, ggt3.
- Dhurrin => (S)-4-Hydroxymandelonitrile. Dhurrin + H2O <=> (S)-4-Hydroxymandelonitrile + beta-D-Glucose (R10035, EC 3.2.1.21). Catalysed by beta-glucosidase: XFF4834R_chr15570, celD (XFF4834R_chr19220), bglS (XFF4834R_chr30500), bglX1 (XFF4834R_chr37580), bglX4 (XFF4834R_chr41060).
- Glycine <=> L-Serine. 5,10-Methylenetetrahydrofolate + Glycine + H2O <=> Tetrahydrofolate + L-Serine (R00945, EC 2.1.2.1). Catalysed by glycine hydroxymethyltransferase: glyA (XFF4834R_chr07510).
- Prunasin => Mandelonitrile. Prunasin + H2O <=> Mandelonitrile + D-Glucose (R02558, EC 3.2.1.21). Catalysed by beta-glucosidase: XFF4834R_chr15570, celD, bglS, bglX1, bglX4.
- Amygdalin => Prunasin. Prunasin + D-Glucose <=> Amygdalin + H2O (R02985, EC 3.2.1.21). Catalysed by beta-glucosidase: XFF4834R_chr15570, celD, bglS, bglX1, bglX4.
- Lotaustralin => (2R)-2-Hydroxy-2-methylbutanenitrile. Lotaustralin + H2O <=> (2R)-2-Hydroxy-2-methylbutanenitrile + beta-D-Glucose (R10039, EC 3.2.1.21). Catalysed by beta-glucosidase: XFF4834R_chr15570, celD, bglS, bglX1, bglX4.
- Linamarin => Acetone cyanohydrin. Linamarin + H2O <=> Acetone cyanohydrin + beta-D-Glucose (R10040, EC 3.2.1.21). Catalysed by beta-glucosidase: XFF4834R_chr15570, celD, bglS, bglX1, bglX4.
